One subsystem of AGORA2 Enterococcus faecium 9930238 2, a genome-scale metabolic model of Enterococcus faecium 9930238 2, version 2.01: 4 reactions and 7 genes.

1. Ferroxidase, EC 1.16.3.1
   4 Fe2+ + 4 H+ + O2 -> 4 Fe3+ + 2 H2O  (cytosol)
   Genes: SGY_RS05165 or SGY_RS14005 or SGY_RS04435

2. GTP diphosphokinase, EC 2.7.6.5
   ATP + GTP -> AMP + Guanosine 3-diphosphate 5-triphosphate + H+  (cytosol)
   Genes: (SGY_RS15830 or SGY_RS06280) or SGY_RS06385

3. Riboflavin Kinase, EC 2.7.1.26
   ATP + Riboflavin -> ADP + FMN + H+  (cytosol)
   Genes: 1157440.3.1735_17_19.peg

4. FMN Adenylyltransferase, EC 2.7.7.2
   ATP + FMN + H+ -> FAD + Diphosphate  (cytosol)
   Genes: 1157440.3.1735_17_19.peg

Subsystem: Vitamin B2 metabolism